One subsystem of iZM4_478 (danlab-uw/zmRBA), a genome-scale metabolic model of Zymomonas mobilis subsp. mobilis ZM4 = ATCC 31821: 27 reactions and 27 genes.

reaction | equation | compartment | EC | gene rule | PMID
acetylornithine transaminase | N2-Acetyl-L-ornithine + 2-Oxoglutarate ⇌ N-Acetyl-L-glutamate 5-semialdehyde + L-Glutamate | cytoplasm | 2.6.1.11 | ZMO0408 | -
N-acetyl-g-glutamyl-phosphate reductase | N-Acetyl-L-glutamate 5-semialdehyde + NADP+ + Phosphate ⇌ N-Acetyl-L-glutamyl 5-phosphate + H+ + NADPH | cytoplasm | 1.2.1.38 | ZMO0804 | -
N-acetylglutamate synthase | Acetyl-CoA + L-Glutamate → N-Acetyl-L-glutamate + CoA + H+ | cytoplasm | 2.3.1.1 | ZMO0923 | -
acetylglutamate kinase | N-Acetyl-L-glutamate + ATP → N-Acetyl-L-glutamyl 5-phosphate + ADP | cytoplasm | 2.7.2.8 | ZMO1494 | -
Ornithine transacetylase | N2-Acetyl-L-ornithine + L-Glutamate ⇌ N-Acetyl-L-glutamate + Ornithine | cytoplasm | 2.3.1.35 | ZMO0923 | -
ornithine carbamoyltransferase | Carbamoyl phosphate + Ornithine ⇌ L-Citrulline + H+ + Phosphate | cytoplasm | 2.1.3.3 | ZMO0409 | -
argininosuccinate synthase | L-Aspartate + ATP + L-Citrulline → AMP + N(omega)-(L-Arginino)succinate + H+ + Diphosphate | cytoplasm | 6.3.4.5 | ZMO1036 | -
argininosuccinate lyase | N(omega)-(L-Arginino)succinate ⇌ L-Arginine + Fumarate | cytoplasm | 4.3.2.1 | ZMO1770 | -
arginase | L-Arginine + H2O → Ornithine + Urea | cytoplasm | 3.5.3.1 | ZMO0432 | -
Ornithine cyclodeaminase | Ornithine ⇌ Ammonium + L-Proline | cytoplasm | 4.3.1.12 | ZMO1975 | -
Ornithine Decarboxylase | H+ + Ornithine → CO2 + Putrescine | cytoplasm | 4.1.1.17 | ZMO1020 | -
Arginine succinyltransferase | L-Arginine + Succinyl-CoA → CoA + H+ + N2-Succinyl-L-arginine | cytoplasm | 2.3.1.109 | ZMO0657 | -
Succinylarginine dihydrolase | 2 H2O + 2 H+ + N2-Succinyl-L-arginine → CO2 + 2 Ammonium + N2-Succinyl-L-ornithine | cytoplasm | 3.5.3.23 | ZMO1172 | -
Succinylornithine transaminase | 2-Oxoglutarate + N2-Succinyl-L-ornithine → L-Glutamate + N2-Succinyl-L-glutamate 5-semialdehyde | cytoplasm | 2.6.1.81 | ZMO0408 | -
glutamate 5-kinase | ATP + L-Glutamate → ADP + L-Glutamate 5-phosphate | cytoplasm | 2.7.2.11 | ZMO0206 | -
glutamate-5-semialdehyde dehydrogenase | L-Glutamate 5-phosphate + H+ + NADPH → L-Glutamate 5-semialdehyde + NADP+ + Phosphate | cytoplasm | 1.2.1.41 | ZMO1661 | -
L-glutamate 5-semialdehyde dehydratase (spontaneous) | L-Glutamate 5-semialdehyde → 1-Pyrroline-5-carboxylate + H2O + H+ | cytoplasm | - | - | -
pyrroline-5-carboxylate reductase | 1-Pyrroline-5-carboxylate + 2 H+ + NADPH → NADP+ + L-Proline | cytoplasm | 1.5.1.2 | ZMO0311 or ZMO1303 | -
Succinylglutamic semialdehyde dehydrogenase | H2O + NAD+ + N2-Succinyl-L-glutamate 5-semialdehyde → 2 H+ + NADH + N2-Succinyl-L-glutamate | cytoplasm | 1.2.1.71 | ZMO1272 | -
agmatine deiminase | Agmatine + H2O → N-Carbamoylputrescine + Ammonium | cytoplasm | 3.5.3.12 | ZMO1369 | -
N-carbamoylputrescine amidase | N-Carbamoylputrescine + H2O + 2 H+ → CO2 + Ammonium + Putrescine | cytoplasm | 3.5.1.53 | ZMO1370 | -
agmatinase | Agmatine + H2O → Putrescine + Urea | cytoplasm | 3.5.3.11 | ZMO0432 | -
aminopeptidase (pro-gly) | H2O + L-Prolinylglycine → Glycine + L-Proline | cytoplasm | 3.4.11.2 | ZMO1309 or ZMO1345 or ZMO0806 or ZMO1776 | -
carbamoyl-phosphate synthase (glutamine-hydrolysing) | 2 ATP + L-Glutamine + H2O + Bicarbonate → 2 ADP + Carbamoyl phosphate + L-Glutamate + 2 H+ + Phosphate | cytoplasm | 6.3.5.5 | ZMO1618 and ZMO1617 | -
2 oxoglutarate decarboxylase | 2-Oxoglutarate + H+ ⇌ CO2 + Succinic semialdehyde | cytoplasm | 4.1.1.71 | ZMO0687 | -
succinate-semialdehyde dehydrogenase (NAD) | H2O + NAD+ + Succinic semialdehyde → 2 H+ + NADH + Succinate | cytoplasm | 1.2.1.24 | ZMO1754 | -
succinate-semialdehyde dehydrogenase (NADP) | H2O + NADP+ + Succinic semialdehyde → 2 H+ + NADPH + Succinate | cytoplasm | 1.2.1.16 | ZMO1754 | -

Subsystem: Arginine and Proline Metabolism